A KEGG organism pathway
Organism: Vibrio sp. STUT-A16 (Prokaryotes > Bacteria > other Gammaproteobacteria > Vibrio)
The steps and any description are KEGG's general ones. This genome's genes are matched to them by orthology.
Only part of this genome's gene assignments is listed here.

[Reactions]
L-Glutamate <=> Ammonia + 2-Oxoglutarate. L-Glutamate + NADP+ + H2O <=> 2-Oxoglutarate + Ammonia + NADPH + H+ (R00248, EC 1.4.1.13, 1.4.1.4). Catalysed by glutamate dehydrogenase (NADP+): gdhA (VspSTUT16_33740); glutamate synthase (NADPH) small chain: gltD_1 (VspSTUT16_26240), gltD_2 (VspSTUT16_26260).
L-Glutamine + 2-Oxoglutarate => L-Glutamate. 2 L-Glutamate + NADP+ <=> L-Glutamine + 2-Oxoglutarate + NADPH + H+ (R00114, EC 1.4.1.13). Catalysed by glutamate synthase (NADPH) small chain: gltD_1, gltD_2.
L-Glutamine => Ammonia + L-Glutamate. L-Glutamine + H2O <=> L-Glutamate + Ammonia (R00256, EC 3.5.1.2, 6.3.5.5). Catalysed by glutaminase: glsA (VspSTUT16_04030); carbamoyl-phosphate synthase large subunit: carB (VspSTUT16_26390); carbamoyl-phosphate synthase small subunit: carA (VspSTUT16_26400).
L-Glutamine => Carbamoyl phosphate. 2 ATP + L-Glutamine + HCO3- + H2O <=> 2 ADP + Orthophosphate + L-Glutamate + Carbamoyl phosphate (R00575, EC 6.3.5.5). Catalysed by carbamoyl-phosphate synthase large subunit: carB; carbamoyl-phosphate synthase small subunit: carA.
L-Glutamine => D-Glucosamine 6-phosphate. L-Glutamine + D-Fructose 6-phosphate <=> L-Glutamate + D-Glucosamine 6-phosphate (R00768, EC 2.6.1.16). Catalysed by glutamine---fructose-6-phosphate transaminase (isomerizing): glmS (VspSTUT16_27240).
L-Glutamine => 5-Phosphoribosylamine. 5-Phosphoribosylamine + Diphosphate + L-Glutamate <=> L-Glutamine + 5-Phospho-alpha-D-ribose 1-diphosphate + H2O (R01072, EC 2.4.2.14). Catalysed by amidophosphoribosyltransferase: purF (VspSTUT16_08770).
L-Alanine <=> Pyruvate. L-Alanine + 2-Oxoglutarate <=> Pyruvate + L-Glutamate (R00258, EC 2.6.1.2). Catalysed by alanine-synthesizing transaminase: VspSTUT16_22110.
L-Aspartate <=> L-Asparagine. ATP + L-Aspartate + L-Glutamine + H2O <=> AMP + Diphosphate + L-Asparagine + L-Glutamate (R00578, EC 6.3.5.4). Catalysed by asparagine synthase (glutamine-hydrolysing): asnB (VspSTUT16_23080).
L-Aspartate => N6-(1,2-Dicarboxyethyl)-AMP. GTP + IMP + L-Aspartate <=> GDP + Orthophosphate + N6-(1,2-Dicarboxyethyl)-AMP (R01135, EC 6.3.4.4). Catalysed by adenylosuccinate synthase: purA_1 (VspSTUT16_02290), purA_2 (VspSTUT16_36400).
L-Aspartate => N-Carbamoyl-L-aspartate. Carbamoyl phosphate + L-Aspartate <=> Orthophosphate + N-Carbamoyl-L-aspartate (R01397, EC 2.1.3.2). Catalysed by aspartate carbamoyltransferase catalytic subunit: pyrB (VspSTUT16_03730); aspartate carbamoyltransferase regulatory subunit: pyrI (VspSTUT16_03720).
L-Aspartate => N-(L-Arginino)succinate. ATP + L-Citrulline + L-Aspartate <=> AMP + Diphosphate + N-(L-Arginino)succinate (R01954, EC 6.3.4.5). Catalysed by argininosuccinate synthase: argG (VspSTUT16_02770).
N-(L-Arginino)succinate => Fumarate. N-(L-Arginino)succinate <=> Fumarate + L-Arginine (R01086, EC 4.3.2.1). Catalysed by argininosuccinate lyase / amino-acid N-acetyltransferase: argH (VspSTUT16_02780).

The pathway described above: Alanine, aspartate and glutamate metabolism - Vibrio sp. STUT-A16
KEGG pathway vis00250
Class: Metabolism > Amino acid metabolism
